Path2Models BMID000000142790: Pyruvate metabolism
Organism: Enterococcus faecium NRRL B-2354
29 reactions and 26 genes.
The model assigns no subsystems; reactions are grouped by the KEGG pathway of their KEGG reaction, so a group may be only a fragment of its pathway. Arrows are two-way because the pipeline did not curate directions.

1. (R)-S-Lactoylglutathione methylglyoxal-lyase (isomerizing), EC 4.4.1.5
   methylglyoxal + glutathione <=> (R)-S-lactoylglutathionate(1-)  (intracellular)
   Genes: M7W_922

2. Acetyl-CoA:carbon-dioxide ligase (ADP-forming), EC 6.4.1.2
   H(+) + malonyl-CoA(5-) + ADP + phosphate <=> acetyl-CoA(4-) + ATP + bicarbonate  (intracellular)
   Genes: M7W_1449 or M7W_1451 or M7W_1452 or M7W_1453

3. Pyruvate:carbon-dioxide ligase (ADP-forming), EC 6.4.1.1
   pyruvate + ATP + bicarbonate <=> H(+) + oxaloacetate + ADP + phosphate  (intracellular)
   Genes: M7W_1733

4. ATP:oxaloacetate carboxy-lyase (transphosphorylating;phosphoenolpyruvate-forming), EC 4.1.1.49
   CO(2) + ADP + phosphoenolpyruvate <=> ATP + oxaloacetate  (intracellular)
   Genes: M7W_668

5. (S)-Lactate:oxaloacetate oxidoreductase, EC 1.1.99.7
   pyruvate + (S)-malate <=> (S)-lactate + oxaloacetate  (intracellular)
   Genes: M7W_1881 or M7W_2564

6. (S)-Lactate:NAD+ oxidoreductase, EC 1.1.1.27
   H(+) + NADH(2-) + pyruvate <=> (S)-lactate + NAD(+)  (intracellular)
   Genes: M7W_1881 or M7W_2564

7. (S)-Lactate:ferricytochrome-c 2-oxidoreductase, EC 1.1.2.3
   2 H(+) + pyruvate + 2 ferrocytochrome c <=> (S)-lactate + 2 ferricytochrome c  (intracellular)
   Genes: M7W_1881 or M7W_2564

8. enzyme N6-(dihydrolipoyl)lysine:NAD+ oxidoreductase, EC 1.8.1.4
   H(+) + NADH(2-) + Enzyme N6-(lipoyl)lysine <=> dihydrolipoylprotein + NAD(+)  (intracellular)
   Genes: M7W_1726 or M7W_1723 or M7W_1724 or M7W_1725

9. acetyl-CoA:enzyme N6-(dihydrolipoyl)lysine S-acetyltransferase, EC 2.3.1.12
   dihydrolipoylprotein + acetyl-CoA(4-) <=> CoA + [Dihydrolipoyllysine-residue acetyltransferase] S-acetyldihydrolipoyllysine  (intracellular)
   Genes: M7W_1725 or M7W_1723 or M7W_1724 or M7W_1726

10. R03270, EC 1.2.4.1
   H(+) + [Dihydrolipoyllysine-residue acetyltransferase] S-acetyldihydrolipoyllysine + Thiamine diphosphate <=> 2-Hydroxyethyl-ThPP + Enzyme N6-(lipoyl)lysine  (intracellular)
   Genes: M7W_1723 or M7W_1724 or M7W_1725 or M7W_1726

11. pyruvate:thiamin diphosphate acetaldehydetransferase (decarboxylating), EC 1.2.4.1, 2.2.1.6, 4.1.1.1
   H(+) + H(+) + pyruvate + Thiamine diphosphate <=> CO(2) + 2-Hydroxyethyl-ThPP  (intracellular)
   Genes: M7W_1723 or M7W_1724 or M7W_1128 or M7W_1725 or M7W_1726

12. (S)-malate:NAD+ oxidoreductase (decarboxylating), EC 1.1.1.38, 1.1.1.39, 1.1.1.40, 4.1.1.3
   NAD(+) + (S)-malate <=> NADH(2-) + CO(2) + pyruvate  (intracellular)
   Genes: M7W_162 or M7W_884

13. Pyruvate:oxygen 2-oxidoreductase (phosphorylating), EC 1.2.3.3
   H(+) + pyruvate + dioxygen + phosphate <=> CO(2) + hydrogen peroxide + acetyl phosphate(2-)  (intracellular)
   Genes: M7W_239

14. acetyl-CoA:phosphate acetyltransferase, EC 2.3.1.8
   CoA + acetyl phosphate(2-) <=> acetyl-CoA(4-) + phosphate  (intracellular)
   Genes: M7W_840

15. acetaldehyde:NAD+ oxidoreductase (CoA-acetylating), EC 1.2.1.10
   H(+) + NADH(2-) + acetyl-CoA(4-) <=> CoA + acetaldehyde + NAD(+)  (intracellular)
   Genes: M7W_427

16. (R)-Lactate:NAD+ oxidoreductase, EC 1.1.1.28
   H(+) + NADH(2-) + pyruvate <=> (R)-lactate + NAD(+)  (intracellular)
   Genes: M7W_1683

17. Acetyl-CoA:formate C-acetyltransferase, EC 1.97.1.4, 2.3.1.54
   CoA + pyruvate <=> acetyl-CoA(4-) + formate  (intracellular)
   Genes: M7W_1723 or M7W_1724 or M7W_1725 or M7W_1726

18. pyruvate:ferredoxin 2-oxidoreductase (CoA-acetylating), EC 1.2.7.-, 1.2.7.1
   H(+) + CO(2) + reduced ferredoxin + acetyl-CoA(4-) <=> CoA + oxidized ferredoxin + pyruvate  (intracellular)
   Genes: M7W_1723 or M7W_1724 or M7W_1725 or M7W_1726 or M7W_1240

19. ATP:pyruvate 2-O-phosphotransferase, EC 2.7.1.40
   pyruvate + ATP <=> H(+) + ADP + phosphoenolpyruvate  (intracellular)
   Genes: M7W_1477 or M7W_803

20. NTP:pyruvate O2-phosphotransferase, EC 2.7.1.40
   pyruvate + ribonucleoside triphosphate <=> ribonucleoside diphosphate + phosphoenolpyruvate  (intracellular)
   Genes: M7W_1477

21. phosphate:oxaloacetate carboxy-lyase (adding phosphate;phosphoenolpyruvate-forming), EC 4.1.1.31
   H(+) + oxaloacetate + phosphate <=> CO(2) + H2O + phosphoenolpyruvate  (intracellular)
   Genes: M7W_668

22. GTP:oxaloacetate carboxy-lyase (adding GTP;phosphoenolpyruvate-forming), EC 4.1.1.32
   H(+) + oxaloacetate + GTP <=> CO(2) + GDP(2-) + phosphoenolpyruvate  (intracellular)
   Genes: M7W_668

23. ITP:oxaloacetate carboxy-lyase (adding ITP; phosphoenolpyruvate-forming), EC 4.1.1.32, 4.1.1.49
   H(+) + CO(2) + phosphoenolpyruvate + IDP <=> ITP(3-) + oxaloacetate  (intracellular)
   Genes: M7W_668

24. oxaloacetate carboxy-lyase (pyruvate-forming), EC 1.1.1.38, 1.1.1.40, 4.1.1.-, 4.1.1.3
   H(+) + oxaloacetate <=> CO(2) + pyruvate  (intracellular)
   Genes: M7W_1733

25. ATP:pyruvate,water phosphotransferase, EC 2.7.9.2
   H2O + pyruvate + ATP <=> 2 H(+) + AMP + phosphoenolpyruvate + phosphate  (intracellular)
   Genes: M7W_1477

26. ATP:acetate phosphotransferase, EC 2.7.2.1, 2.7.2.15
   acetyl phosphate(2-) + ADP <=> acetate + ATP  (intracellular)
   Genes: M7W_2470

27. Acetyl phosphate phosphohydrolase, EC 3.6.1.7
   H2O + acetyl phosphate(2-) <=> H(+) + acetate + phosphate  (intracellular)
   Genes: M7W_1044

28. diphosphate:acetate phosphotransferase, EC 2.7.2.12
   acetyl phosphate(2-) + phosphate <=> diphosphate(3-) + acetate  (intracellular)
   Genes: M7W_2470

29. Succinate:ubiquinone oxidoreductase, EC 1.3.5.1
   succinate(2-) + Ubiquinone <=> Ubiquinol + fumarate(2-)  (intracellular)
   Genes: M7W_852